polyhydroxybutanoate biosynthesis in an organism or community that the file does not name
Subsystem of Rectum.out.p_ctg.gfa.seq.fa.len.circular.fa.122 (ParkinsonLab/ChickenGIT_modeling), a genome-scale metabolic model of an organism or community that the file does not name. It holds 9 reactions and 1 gene.

1. (3R)-3-Hydroxyacyl-CoA:NADP+ oxidoreductase, EC 1.1.1.36
   NADP + (R)-3-Hydroxyacyl-CoA <-> H+ + NADPH + 3-Oxoacyl-CoA  (cytosol)
   Genes: Rectum_out_p_ctg_gfa_seq_fa_len_circular_327548_328285

2. 3_Hydroxybutyryl_CoA_reductase, EC 1.1.1.36
   NAD + M_3_Hydroxybutyryl_CoA <-> 2 H+ + NADH + Acetoacetyl-CoA  (cytosol)
   Genes: Rectum_out_p_ctg_gfa_seq_fa_len_circular_327548_328285

3. (R)-3-Hydroxybutanoyl-CoA:NADP+ oxidoreductase, EC 1.1.1.36
   H+ + NADPH + Acetoacetyl-CoA -> NADP + (R)-3-Hydroxybutanoyl-CoA  (cytosol)
   Genes: Rectum_out_p_ctg_gfa_seq_fa_len_circular_327548_328285

4. (S)-3-Hydroxybutanoyl-CoA:NADP+ oxidoreductase, EC 1.1.1.36
   2 H+ + NADPH + Acetoacetyl-CoA -> NADP + 3-Hydroxybutanoyl-CoA  (cytosol)
   Genes: Rectum_out_p_ctg_gfa_seq_fa_len_circular_327548_328285

5. (3R)-3-Hydroxyacyl-CoA:NADP+ oxidoreductase, EC 1.1.1.36
   H+ + NADPH + 3-Oxodecanoyl-CoA <-> NADP + (R)-Hydroxydecanoyl-CoA  (cytosol)
   Genes: Rectum_out_p_ctg_gfa_seq_fa_len_circular_327548_328285

6. (R)-Hydroxyacyl-CoA:NADP oxidoreductase, EC 1.1.1.36
   H+ + NADPH + 3-Oxododecanoyl-CoA <-> NADP + (R)-3-Hydroxydodecanoyl-CoA  (cytosol)
   Genes: Rectum_out_p_ctg_gfa_seq_fa_len_circular_327548_328285

7. (3R)-3-Hydroxyacyl-CoA:NADP+ oxidoreductase, EC 1.1.1.36
   H+ + NADPH + 3-Oxotetradecanoyl-CoA <-> NADP + (R)-3-hydroxytetradecanoyl-coa  (cytosol)
   Genes: Rectum_out_p_ctg_gfa_seq_fa_len_circular_327548_328285

8. (3R)-3-Hydroxyacyl-CoA:NADP+ oxidoreductase, EC 1.1.1.36
   H+ + NADPH + 3-Oxohexanoyl-CoA <-> NADP + (R)-Hydroxyhexanoyl-CoA  (cytosol)
   Genes: Rectum_out_p_ctg_gfa_seq_fa_len_circular_327548_328285

9. (3R)-3-Hydroxyacyl-CoA:NADP+ oxidoreductase, EC 1.1.1.36
   H+ + NADPH + 3-Oxooctanoyl-CoA <-> NADP + (R)-Hydroxyoctanoyl-CoA  (cytosol)
   Genes: Rectum_out_p_ctg_gfa_seq_fa_len_circular_327548_328285